KBase model GCF_000015745.1, a genome-scale metabolic model of Geobacillus thermodenitrificans NG80-2: subsystems with one or two reactions
The model file names no subsystems; reactions are grouped by the subsystem or pathway that their identifiers have in BiGG, VMH, KEGG or MetaCyc, so a group may be only a fragment of its pathway.

- NADP + (S)-3-Hydroxybutyryl-CoA ⇌ NADPH + H+ + Acetoacetyl-CoA in the cytosol. (S)-3-Hydroxybutanoyl-CoA:NADP+ oxidoreductase (EC 1.1.1.157), encoded by GTNG_RS09990 and GTNG_RS17100 and GTNG_RS06275.
- 2-Hydroxymuconate → 4-Oxalocrotonate in the cytosol. 4-oxalocrotonate tautomerase (EC 5.3.2.-, 5.3.2.6), encoded by GTNG_RS17170.
Subsystem: Benzoate degradation

- S-Ribosylhomocysteine → Homocysteine + 4-5-dihydroxy-2-3-pentanedione in the cytosol. S-ribosylhomocysteine lyase (EC 4.4.1.21), encoded by GTNG_RS14180.
Subsystem: S-adenosyl-L-methionine cycle I

- Glycerol-3-phosphate + Ubiquinone-8 → Glycerone-phosphate + Ubiquinol-8 in the cytosol. sn-glycerol 3-phosphate:ubiquinone-8 oxidoreductase (EC 1.1.5.3, 1.1.99.5), encoded by GTNG_RS10870.
- Glycerol-3-phosphate + 2-Demethylmenaquinone 8 → Glycerone-phosphate + 2-Demethylmenaquinol 8 in the cytosol. anaerobic glycerol-3-phosphate dehydrogenase (EC 1.1.5.3, 1.1.99.5), encoded by GTNG_RS10870.
Subsystem: glycerol-3-phosphate to cytochrome bo oxidase electron transfer

- H2O + PPi → 2 Phosphate + H+ in the cytosol. diphosphate phosphohydrolase (EC 3.6.1.1), encoded by GTNG_RS11345.
Subsystem: (aminomethyl)phosphonate degradation

- L-Serine + Homocysteine ⇌ H2O + Cystathionine in the cytosol. L-Serine hydro-lyase (adding homocysteine) (EC 4.2.1.22), encoded by GTNG_RS12765.
Subsystem: Methionine Metabolism

- H2S2O3 + O-Acetyl-L-serine + trdrd → Acetate + H+ + Sulfite + L-Cysteine + trdox in the cytosol. O3-acetyl-L-serine:thiosulfate 2-amino-2-carboxyethyltransferase (reducing, L-cysteine-forming) (EC 2.5.1.47, 2.5.1.49), encoded by GTNG_RS07255 and GTNG_RS00395.
Subsystem: Cysteine Metabolism

- ATP + Acetate ⇌ ADP + Acetylphosphate in the cytosol. ATP:acetate phosphotransferase (EC 2.7.2.1, 2.7.2.15), encoded by GTNG_RS13800.
- Phosphate + Acetyl-CoA ⇌ CoA + Acetylphosphate in the cytosol. acetyl-CoA:phosphate acetyltransferase (EC 2.3.1.8), encoded by GTNG_RS17205.
Subsystem: Taurine and hypotaurine metabolism

- H2O [cytosol] → H2O [extracellular space]. H2Ot5, no gene assigned.
- L-Lysine [cytosol] + H+ [extracellular space] ⇌ L-Lysine [extracellular space] + H+ [cytosol]. L-lysine transport out via proton antiport reversible, encoded by GTNG_RS08090.
Subsystem: Transport, Vacuolar

- S-Dihydroorotate + Menaquinone 8 → Orotate + Menaquinol 8 in the cytosol. dihydroorotic acid (menaquinone-8) (EC 1.3.3.1), encoded by GTNG_RS05470 and GTNG_RS05475.
Subsystem: Purine and Pyrimidine Biosynthesis

- UDP-N-acetyl-D-mannosamine + Undecaprenyl diphospho N-acetyl-glucosamine ⇌ UDP + N-Acetyl-beta-D-mannosaminyl-1,4-N-acetyl-D- glucosaminyldiphosphoundecaprenol in the cytosol. UDP-N-acetyl-D-mannosamine:N-acetyl-beta-D-glucosaminyldiphosphoundecaprenol beta-1,4-N-acetylmannosaminyltransferase (EC 2.4.1.187), encoded by GTNG_RS15920.
Subsystem: poly(ribitol phosphate) wall teichoic acid biosynthesis I (B. subtilis)

- L-Glutamate + L-3-Cyanoalanine ⇌ H2O + gamma-Glutamyl-beta-cyanoalanine in the cytosol. (5-Glutamyl)-peptide:amino-acid 5-glutamyltransferase (EC 2.3.2.2), encoded by GTNG_RS16800.
Subsystem: Cyanoamino acid metabolism

- Glycerol [cytosol] ⇌ Glycerol [extracellular space]. glycerol transport in/out via diffusion reversible, encoded by GTNG_RS06480.
Subsystem: glycerol degradation I

- NADH + FMN + 2 H+ → NAD + FMNH2 in the cytosol. FMNH2:NAD+ oxidoreductase (EC 1.5.1.-, 1.5.1.29, 1.5.1.39), encoded by GTNG_RS13420 and GTNG_RS16235.
Subsystem: Butirosin and neomycin biosynthesis

- Isopentenyldiphosphate + all-trans-Hexaprenyl diphosphate → PPi + H+ + all-trans-Heptaprenyl diphosphate in the cytosol. trans-hexaprenyltranstransferase (EC 2.5.1.-, 2.5.1.30), encoded by GTNG_RS11145 and GTNG_RS11155.
Subsystem: Teichoic acid biosynthesis

- Glycerol-3-phosphate + strcoa → CoA + 1-octadecanoyl-sn-glycerol 3-phosphate in the cytosol. acyl-CoA:sn-glycerol-3-phosphate 1-O-acyltransferase (EC 2.3.1.15), encoded by GTNG_RS05625 and GTNG_RS08725.
Subsystem: superpathway of phospholipid biosynthesis I (bacteria)

- Sedoheptulose 1,7-bisphosphate ⇌ Glycerone-phosphate + D-Erythrose4-phosphate in the cytosol. Sedoheptulose 1,7-bisphosphate D-glyceraldehyde-3-phosphate-lyase (EC 4.1.2.-, 4.1.2.13), encoded by GTNG_RS17055.
- D-fructose-6-phosphate + Glyceraldehyde3-phosphate ⇌ D-Xylulose5-phosphate + D-Erythrose4-phosphate in the cytosol. D-Fructose 6-phosphate:D-glyceraldehyde-3-phosphate glycolaldehyde transferase (EC 2.2.1.1), encoded by GTNG_RS06340.
Subsystem: Carbon fixation in photosynthetic organisms

- ATP + NH3 + Undecaprenyl-diphospho-N-acetylmuramoyl-(N-acetylglucosamine)-L-alanyl-D-glutamyl-L-lysyl-D-alanyl-D-alanine → ADP + Phosphate + H+ + Undecaprenyl-diphospho-N-acetylmuramoyl-(N-acetylglucosamine)-L-alanyl-D-glutaminyl-L-lysyl-D-alanyl-D-alanine in the cytosol. Undecaprenyl-diphospho-N-acetylmuramoyl-(N-acetylglucosamine)- (EC 6.3.1.2), encoded by GTNG_RS07775 and GTNG_RS06315.
Subsystem: Peptidoglycan Metabolism

- H2O + Benzamide → NH3 + Benzoate in the cytosol. Acylamide aminohydrolase (EC 3.5.1.4), encoded by GTNG_RS04620.
- H2O + 4-Nitrophenyl phosphate → Phosphate + PNP in the cytosol. 4-Nitrophenyl phosphate phosphohydrolase (EC 3.1.3.1, 3.1.3.2, 3.1.3.41), encoded by GTNG_RS01035 and GTNG_RS13515.
Subsystem: Aminobenzoate degradation

- Fumarate + 2-Methylnaphthalene → Naphthyl-2-methyl-succinic acid in the cytosol. rxn04712 (EC 4.1.99.-), encoded by GTNG_RS12140.
Subsystem: Naphthalene degradation

- 2 H+ + 2 O2- → O2 + H2O2 in the cytosol. Superoxide:superoxide oxidoreductase (EC 1.15.1.1), encoded by GTNG_RS12400 or GTNG_RS11505 or GTNG_RS14895.
Subsystem: superoxide radicals degradation

- H2O + GTP → Formate + H+ + 7,8-Dihydroneopterin 3'-triphosphate in the cytosol. GTP 7,8-8,9-dihydrolase (EC 3.5.4.16), encoded by GTNG_RS11165.
- 1-4-Dihydroxy-2-naphthoate + Farnesylfarnesylgeraniol → CO2 + PPi + 2-Demethylmenaquinol 8 in the cytosol. 1,4-dihydroxy-2-naphthoate octaprenyltransferase (EC 2.5.1.74), no gene assigned.
Subsystem: superpathway of chorismate metabolism

- L-Malate + Ubiquinone-8 → Oxaloacetate + Ubiquinol-8 in the cytosol. FAD-dependent malate dehydrogenase (EC 1.1.5.4, 1.1.99.16), encoded by GTNG_RS06645.
Subsystem: TCA cycle VII (acetate-producers)

- NADH [cytosol] + 4.5 H+ [cytosol] + Ubiquinone-8 [cytosol] ⇌ NAD [cytosol] + 3.5 H+ [extracellular space] + Ubiquinol-8 [cytosol]. NADH dehydrogenase (ubiquinone-8 & 3.5 protons) (EC 1.6.5.3), encoded by GTNG_RS16875 and GTNG_RS16900 and GTNG_RS16870 and GTNG_RS16865 and GTNG_RS16890 and GTNG_RS16860 and GTNG_RS16895 and GTNG_RS16910 and GTNG_RS16905 and GTNG_RS16885 and GTNG_RS16880.
Subsystem: Oxidoreduction of electron transfer metabolites

- Isopentenyldiphosphate + Farnesyldiphosphate → PPi + H+ + trans,trans,cis-Geranylgeranyl diphosphate in the cytosol. Farnesyl diphosphate:Isopentenyl diphosphate farnesyl cistransferase (EC 2.5.1.-), encoded by GTNG_RS05950.
Subsystem: rubber biosynthesis

- H2O + FAD + H+ + D-Alanine ⇌ NH3 + Pyruvate + FADH2 in the cytosol. D-Amino acid dehydrogenase (EC 1.4.99.1), encoded by GTNG_RS06655.
Subsystem: Alanine and Aspartate Metabolism

- NADH + H+ + (2E)-Hexadecenoyl-CoA → NAD + Palmitoyl-CoA in the cytosol. acyl-CoA dehydrogenase (hexadecanoyl-CoA), encoded by GTNG_RS01065 and GTNG_RS08565 and GTNG_RS06260.
Subsystem: Lipids

- H2O + GSH ⇌ L-Glutamate + Cys-Gly in the cytosol. glutathione gamma-glutamylaminopeptidase (EC 2.3.2.2, 3.4.19.13), encoded by GTNG_RS16800.
- H2O + Cys-Gly ⇌ Glycine + L-Cysteine in the cytosol. L-cysteinylglycine dipeptidase (EC 3.4.11.1, 3.4.11.2, 3.4.11.23), encoded by (GTNG_RS09030 and GTNG_RS00770) or GTNG_RS14970 or GTNG_RS12110.
Subsystem: Glutathione metabolism

- NAD + 6-Phospho-D-gluconate ⇌ NADH + CO2 + D-Ribulose5-phosphate in the cytosol. rxn11040 (EC 1.1.1.343, 1.1.1.44), encoded by GTNG_RS11860.
Subsystem: heterolactic fermentation

- ADP [cytosol] + Phosphate [cytosol] + 4 H+ [extracellular space] ⇌ H2O [cytosol] + ATP [cytosol] + 3 H+ [cytosol]. F(1)-ATPase (EC 3.6.3.14, 7.1.2.2), encoded by GTNG_RS16935 and GTNG_RS16930 and GTNG_RS16915 and GTNG_RS16925 and GTNG_RS16955 and GTNG_RS16920.
Subsystem: ATP biosynthesis

- S-Adenosyl-L-methionine + 8-Amino-7-oxononanoate ⇌ 7-8-Diaminononanoate + S-Adenosyl-4-methylthio-2-oxobutanoate in the cytosol. S-Adenosyl-L-methionine:8-amino-7-oxononanoate aminotransferase (EC 2.6.1.62), encoded by GTNG_RS15310.
Subsystem: Biotin metabolism

- H2O + Salicin-6P → D-glucose-6-phosphate + Saligenin in the cytosol. 6-phospho-beta-glucosidase, encoded by GTNG_RS16110 and GTNG_RS16100 and GTNG_RS11750.
- H+ + Tartrate → CO2 + Glycerate in the cytosol. (R,R)-tartrate carboxy-lyase (D-glycerate-forming) (EC 4.1.1.73), encoded by GTNG_RS01705 and GTNG_RS17300.
Subsystem: Carbohydrates and related molecules

- S-Adenosyl-L-methionine + UroporphyrinogenIII ⇌ S-Adenosyl-homocysteine + H+ + Precorrin 1 in the cytosol. S-adenosyl-L-methionine:uroporphyrinogen-III C-methyltransferase (EC 2.1.1.107), encoded by GTNG_RS02185 and GTNG_RS08820.
- S-Adenosyl-L-methionine + Precorrin 1 ⇌ S-Adenosyl-homocysteine + Precorrin 2 in the cytosol. S-adenosyl-L-methionine:precorrin-1 C-methyltransferase (EC 2.1.1.107), encoded by GTNG_RS02185 and GTNG_RS08820.
Subsystem: adenosylcobalamin biosynthesis II (aerobic)

- NADH + 2 O2 + 2 NO ⇌ NAD + H+ + 2 Nitrate in the cytosol. nitric oxide, NAD(P)H2:oxygen oxidoreductase (EC 1.14.12.17), encoded by GTNG_RS08545.
- NADPH + 2 O2 + 2 NO ⇌ NADP + H+ + 2 Nitrate in the cytosol. nitric oxide, NADPH2:oxygen oxidoreductase (EC 1.14.12.17), encoded by GTNG_RS08545.
Subsystem: Nitrogen metabolism

- NADH + H+ + Ubiquinone-8 → NAD + Ubiquinol-8 in the cytosol. dihydronicotinamide adenine dinucleotide-coenzyme Q reductase (EC 1.6.5.2, 1.6.5.3, 1.6.5.9), encoded by (GTNG_RS14995 and GTNG_RS15020) or GTNG_RS02505.
- Succinate + Ubiquinone-8 ⇌ Fumarate + Ubiquinol-8 in the cytosol. fumarate reductase complex (i.e. FRD, involved in anaerobic respiration, repressed in aerobic respiration) (EC 1.3.5.1, 1.3.99.1), encoded by GTNG_RS13395 or GTNG_RS13400 or (GTNG_RS13395 and GTNG_RS13390).
Subsystem: aerobic respiration I (cytochrome c)

- NAD + CoA + ACTN ⇌ NADH + Acetyl-CoA + H+ + Acetaldehyde in the cytosol. acetyl-CoA:acetoin O-acetyltransferase (EC 2.3.1.190), encoded by GTNG_RS03495 and GTNG_RS03500 and GTNG_RS03490.
Subsystem: acetoin degradation

- Isopentenyldiphosphate + Geranylgeranyl diphosphate → PPi + H+ + pendp in the cytosol. geranylgeranyl-diphosphate:isopentenyl-diphosphate transtransferase (EC 2.5.1.81), encoded by GTNG_RS11145 or GTNG_RS11155.
Subsystem: ophiobolin F biosynthesis

- NAD + (R)-3-Hydroxybutanoate ⇌ NADH + H+ + Acetoacetate in the cytosol. (R)-3-Hydroxybutanoate:NAD+ oxidoreductase (EC 1.1.1.30), encoded by GTNG_RS09805.
- HMG-CoA ⇌ Acetyl-CoA + Acetoacetate in the cytosol. (S)-3-hydroxy-3-methylglutaryl-CoA acetoacetate-lyase (acetyl-CoA-forming) (EC 4.1.3.4), encoded by GTNG_RS07625.
Subsystem: Synthesis and degradation of ketone bodies

- UDP-N-acetylglucosamine + Undecaprenylphosphate ⇌ UMP + Undecaprenyl diphospho N-acetyl-glucosamine in the cytosol. UDP-N-acetyl-D-glucosamine:undecaprenyl-phosphate N-acetyl-D-glucosamine phosphotransferase (EC 2.7.8.33), encoded by GTNG_RS15855.
Subsystem: enterobacterial common antigen biosynthesis

- Isopentenyldiphosphate + pendp → PPi + H+ + all-trans-Hexaprenyl diphosphate in the cytosol. PPTT (EC 2.5.1.-, 2.5.1.33), encoded by GTNG_RS11145 or GTNG_RS11155.
Subsystem: Quinone Biosynthesis

- NADH + H+ + (2E)-Hexenoyl-CoA → NAD + Hexanoyl-CoA in the cytosol. trans-2-hexenoyl-CoA  reductase (NAD+) (EC 1.3.1.44), encoded by GTNG_RS01065 and GTNG_RS08565 and GTNG_RS06260.
Subsystem: pyruvate fermentation to hexanol (engineered)

- ATP + CoA + ocdca → PPi + AMP + H+ + strcoa in the cytosol. acyl-coenzyme A ligase (EC 6.2.1.3), encoded by GTNG_RS07610 and GTNG_RS07075 and GTNG_RS13470 and GTNG_RS03280 and GTNG_RS06255 and GTNG_RS07170 and GTNG_RS04880.
- ATP + CoA + Myristic acid → PPi + AMP + H+ + Myristoyl-CoA in the cytosol. acyl-coenzyme A ligase (EC 6.2.1.3), encoded by GTNG_RS07610 and GTNG_RS07075 and GTNG_RS13470 and GTNG_RS03280 and GTNG_RS06255 and GTNG_RS07170 and GTNG_RS04880.
Subsystem: long-chain fatty acid activation

- Succinate + H+ + Cystathionine ⇌ L-Cysteine + O-Succinyl-L-homoserine in the cytosol. O-Succinyl-L-homoserine succinate-lyase (adding cysteine) (EC 2.5.1.48), encoded by GTNG_RS04140 and GTNG_RS11770.
Subsystem: Methionine and cysteine metabolism

- NAD + 3-Hydroxyisobutyrate ⇌ NADH + H+ + 3-Oxo-2-methylpropanoate in the cytosol. 3-Hydroxy-2-methylpropanoate:NAD+ oxidoreductase (EC 1.1.1.31), encoded by GTNG_RS09990 and GTNG_RS06275 and GTNG_RS15270.
Subsystem: Valine, leucine, and isoleucine metabolism

- CO2 + H+ + Succinyl-CoA + Reducedferredoxin ⇌ CoA + 2-Oxoglutarate + Oxidizedferredoxin in the cytosol. 2-oxoglutarate synthase (rev) (EC 1.2.7.3), encoded by GTNG_RS06185 or GTNG_RS06190.
Subsystem: Central Metabolism

- Fumarate + FADH2 → FAD + Succinate + H+ in the cytosol. Succinate:(acceptor) oxidoreductase (EC 1.3.99.1), encoded by GTNG_RS13395 and GTNG_RS13400 and GTNG_RS13390.
Subsystem: Carbon fixation pathways in prokaryotes

- NAD + CoA + 2-Oxoglutarate ⇌ NADH + CO2 + Succinyl-CoA in the cytosol. 2-Oxoglutarate dehydrogenase complex (EC 1.2.1.M9, 1.2.4.2, 1.8.1.4), encoded by GTNG_RS04845 or GTNG_RS04850.
Subsystem: superpathway of cytosolic glycolysis (plants), pyruvate dehydrogenase and TCA cycle

- UDP-glucose + glucosyl-galactosyl-glucosyl-inner core oligosaccharide lipid A ⇌ UDP + glucosyl-glucosyl-galactosyl-glucosyl-inner core oligosaccharide lipid A in the cytosol. glucosyltransferase III (LPS core synthesis), encoded by GTNG_RS02540.
- ADP-L-glycero-D-manno-heptose + glucosyl-glucosyl-galactosyl-glucosyl-inner core oligosaccharide lipid A ⇌ ADP + core oligosaccharide lipid A in the cytosol. heptosyltransferase IV (LPS core synthesis), encoded by GTNG_RS04020 and GTNG_RS04005.
Subsystem: Lipopolysaccharide Biosynthesis / Recycling

- H+ [extracellular space] + K+ [cytosol] ⇌ H+ [cytosol] + K+ [extracellular space]. potassium transport out via proton antiport (EC 2.A.37.-.-), encoded by GTNG_RS05000.
Subsystem: Channel-type facilitator

- H2O + Acrylamide → NH3 + Acrylate in the cytosol. AMID5 (EC 3.5.1.4), encoded by GTNG_RS04620.
Subsystem: Styrene degradation

- Isochorismate → Pyruvate + SALC in the cytosol. isochorismate pyruvate-lyase (salicylate-forming) (EC 4.2.99.21), encoded by GTNG_RS12140.
Subsystem: Biosynthesis of siderophore group nonribosomal peptides

- H2O + DKDI → H+ + DKH in the cytosol. rxn03931 (EC 3.7.1.-), encoded by GTNG_RS09455.
Subsystem: Inositol Metabolism

- AMP + Triphosphate ⇌ ADP + PPi in the cytosol. adenylate kinase (Inorganic triphosphate), encoded by GTNG_RS00765.
Subsystem: Nucleotide Metabolism

- Arsenite [cytosol] ⇌ Arsenite [extracellular space]. arsenite transporter via uniport, encoded by GTNG_RS08115.
Subsystem: arsenic detoxification (mammals)

- S-Dihydroorotate + Ubiquinone-8 → Orotate + Ubiquinol-8 in the cytosol. (S)-dihydroorotate:quinone oxidoreductase (EC 1.3.3.1, 1.3.5.2), encoded by GTNG_RS05470 and GTNG_RS05475.
Subsystem: superpathway of histidine, purine, and pyrimidine biosynthesis

- K+ [extracellular space] ⇌ K+ [cytosol]. Potassium uptake (EC 1.A.1.-.-), encoded by GTNG_RS17545.
Subsystem: Transport, Outer Membrane Porin

- ATP + Sedoheptulose7-phosphate ⇌ ADP + H+ + Sedoheptulose 1,7-bisphosphate in the cytosol. ATP:Sedoheptulose 7-phosphate 1-phosphotransferase (EC 2.7.1.11), encoded by GTNG_RS13690.
Subsystem: sedoheptulose bisphosphate bypass

- NADP + D-glucose-6-phosphate ⇌ NADPH + H+ + 6-phospho-D-glucono-1-5-lactone in the cytosol. D-glucose-6-phosphate:NADP+ 1-oxidoreductase (EC 1.1.1.363, 1.1.1.49), encoded by GTNG_RS11740.
Subsystem: pentose phosphate pathway (oxidative branch) I

- Phosphoenolpyruvate [cytosol] + CELB [extracellular space] ⇌ Pyruvate [cytosol] + cellobiose 6-phoshate [cytosol]. cellobiose transport via PEP:Pyr PTS, encoded by (GTNG_RS09160 and GTNG_RS06410 and GTNG_RS09155) or (GTNG_RS09165 and GTNG_RS06405).
Subsystem: Transport, periplasmatic

- ATP + CoA + octadecenoate → PPi + AMP + Octadecenoyl-CoA in the cytosol. fatty-acid--CoA ligase (octadecenoate), encoded by GTNG_RS07610 and GTNG_RS07075 and GTNG_RS13470 and GTNG_RS03280 and GTNG_RS06255 and GTNG_RS07170 and GTNG_RS04880.
Subsystem: Fatty acid activation

- Pyruvate + L-Aspartate4-semialdehyde → 2 H2O + H+ + Dihydrodipicolinate in the cytosol. L-Aspartate-4-semialdehyde hydro-lyase (adding pyruvate and cyclizing) (EC 4.2.1.52), no gene assigned.
Subsystem: L-lysine biosynthesis I